AGORA2 Escherichia coli DEC2B: Propanoate metabolism
Organism: Escherichia coli DEC2B
17 reactions and 37 genes.

- (S)-propane-1,2-diol => H2O + Propanal in the cytosol. S Propane 1 2 diol dehydratase (EC 4.2.1.28), encoded by (BC68_RS12725 or WP_001256903.1) or (BC68_RS12715 or WP_001090586.1) or (WP_000405041.1 or BC68_RS12720).
- 2-Hydroxybutyrate + NAD+ <=> 2-Oxobutanoate + H+ + NADH in the cytosol. 2-Hydroxybutyrate:NAD+ Oxidoreductase (EC 1.1.1.27), encoded by BC68_RS04500.
- 2-Oxobutanoate + CoA => Formate + Propanoyl-CoA in the cytosol. 2-Oxobutanoate formate lyase (EC 2.3.1.54), encoded by (BC68_RS02420 or BC68_RS06730 or BC68_RS18990) or BC68_RS06730.
- H2O + Oxaloacetate + Propanoyl-CoA => 2-methylcitrate(3-) + CoA + H+ in the cytosol. 2-Methylcitrate Synthase (EC 2.3.3.5), encoded by (BC68_RS21405 or WP_001285876.1) or BC68_RS02065.
- 2-methylcitrate(3-) => (Z)-but-2-ene-1,2,3-tricarboxylate + H2O in the cytosol. 2-methylcitrate dehydratase (EC 4.2.1.79), encoded by WP_000126705.1 or BC68_RS21400.
- (Z)-but-2-ene-1,2,3-tricarboxylate + H2O => (2S,3R)-3-hydroxybutane-1,2,3-tricarboxylate in the cytosol. 2-methylisocitrate dehydratase (EC 4.2.1.99), no gene assigned.
- (2S,3R)-3-hydroxybutane-1,2,3-tricarboxylate <=> Pyruvate + Succinate in the cytosol. methylisocitrate lyase (EC 4.1.3.30), encoded by WP_000052190.1 or BC68_RS21410.
- Malonyl-CoA + Pyruvate <=> Acetyl-CoA + Oxaloacetate in the cytosol. Malonyl CoA pyruvate carboxytransferase, encoded by BC68_RS00445.
- (S)-methylmalonyl-CoA(5-) + Pyruvate <=> Oxaloacetate + Propanoyl-CoA in the cytosol. S 2 Methyl 3 oxopropanoyl CoA pyruvate carboxyltransferase, encoded by BC68_RS00445.
- choloyl-CoA(4-) + Propanoyl-CoA <=> 3alpha,7alpha,12alpha-trihydroxy-24-oxo-5beta-cholestan-26-oyl-CoA(4-) + CoA in the cytosol. Propanoyl-CoA:acetyl-CoA C-acyltransferase, encoded by WP_001298545.1 or BC68_RS21380.
- phosphate + Propanoyl-CoA => CoA + Propanoyl phosphate in the cytosol. Phosphate acetyltransferase (EC 2.3.1.8), encoded by BC68_RS10880 or WP_000582947.1 or WP_000086706.1.
- ADP + Propanoyl phosphate <=> ATP + Propionate in the cytosol. Propionate kinase (EC 2.7.2.1), encoded by (BC68_RS06725 or BC68_RS10885 or WP_000095707.1) or (BC68_RS06725 or WP_001339980.1) or (BC68_RS06725 or WP_001339980.1).
- ATP + CoA + Propionate => ADP + phosphate + Propanoyl-CoA in the cytosol. Acetate Coenzyme A Ligase (ADP-Forming) (EC 6.2.1.13), encoded by (BC68_RS21395 or WP_000010312.1) and (WP_000078221.1 or BC68_RS01575).
- ATP + CoA + Propionate => AMP + Propanoyl-CoA + Diphosphate in the cytosol. Acetyl Coenzyme A Synthase (Propionate) (EC 6.2.1.17), encoded by WP_000010312.1 or BC68_RS21395.
- 3-hydroxypropionate + NAD+ <=> H+ + 3-oxopropanoate + NADH in the cytosol. 3-Hydroxypropionate Dehydrogenase (EC 1.1.1.59), encoded by BC68_RS15245.
- CoA + 3-oxopropanoate + NADP+ <=> H+ + Malonyl-CoA + NADPH in the cytosol. 3-Oxopropanoate:NADP+ oxidoreductase (decarboxylating, CoA-acetylating), encoded by WP_001289165.1 or BC68_RS05365 or WP_000799949.1.
- Acetoacetate + ATP + CoA => Acetoacetyl-CoA + AMP + Diphosphate in the cytosol. Acetoacetyl Coenzyme A:Acetate Coa-Transferase (EC 6.2.1.16), encoded by (WP_001295492.1 or BC68_RS13930) and unknown gene.